KBase model GCF_000017705.1: Lipopolysaccharide Biosynthesis / Recycling
Organism: Vibrio campbellii ATCC BAA-1116
10 reactions.
The model file names no subsystems; reactions are grouped by the subsystem or pathway that their identifiers have in BiGG, VMH, KEGG or MetaCyc, so a group may be only a fragment of its pathway.

- ATP + heptosyl-heptosyl-kdo2-lipidA => ADP + 4 H+ + phospho-heptosyl-heptosyl-kdo2-lipidA in the cytosol. LPS heptose kinase I (LPS core synthesis), no gene assigned.
- ADP-L-glycero-D-manno-heptose + phospho-heptosyl-heptosyl-kdo2-lipidA => ADP + heptosyl-phospho-heptosyl-heptosyl-kdo2-lipidA in the cytosol. heptosyltransferase III (LPS core synthesis), no gene assigned.
- ATP + heptosyl-phospho-heptosyl-heptosyl-kdo2-lipidA => ADP + H+ + phospho-heptosyl-phospho-heptosyl-heptosyl-kdo2-lipidA in the cytosol. LPS heptose kinase II (LPS core synthesis), no gene assigned.
- CMP-KDO + phospho-heptosyl-phospho-heptosyl-heptosyl-kdo2-lipidA => CMP + H+ + kdo-phospho-heptosyl-phospho-heptosyl-heptosyl-kdo2-lipidA in the cytosol. 3-deoxy-D-manno-octulosonic acid transferase III (LPS core biosynthesis), no gene assigned.
- 4 H+ + dTDP-rhamnose + kdo-phospho-heptosyl-phospho-heptosyl-heptosyl-kdo2-lipidA => dTDP + inner core oligosaccharide lipid A in the cytosol. rhamnosyltransferase I (LPS core biosynthesis), no gene assigned.
- UDP-glucose + inner core oligosaccharide lipid A => UDP + 4 H+ + glucosyl-inner core oligosaccharide lipid A in the cytosol. glucosyltransferase I (LPS core synthesis), no gene assigned.
- UDP-glucose + glucosyl-inner core oligosaccharide lipid A => UDP + galactosyl-glucosyl-inner core oligosaccharide lipid A in the cytosol. galactosyltransferase I (LPS core synthesis), no gene assigned.
- UDP-glucose + galactosyl-glucosyl-inner core oligosaccharide lipid A => UDP + glucosyl-galactosyl-glucosyl-inner core oligosaccharide lipid A in the cytosol. glucosyltransferase II (LPS core synthesis), no gene assigned.
- UDP-glucose + glucosyl-galactosyl-glucosyl-inner core oligosaccharide lipid A => UDP + glucosyl-glucosyl-galactosyl-glucosyl-inner core oligosaccharide lipid A in the cytosol. glucosyltransferase III (LPS core synthesis), no gene assigned.
- ADP-L-glycero-D-manno-heptose + glucosyl-glucosyl-galactosyl-glucosyl-inner core oligosaccharide lipid A => ADP + core oligosaccharide lipid A in the cytosol. heptosyltransferase IV (LPS core synthesis), no gene assigned.